SRR9220190.asm1 (Gibbons-Lab/2021_microbiome_course_data): Anaplerotic Reactions
Organism: an organism or community that the file does not name
4 reactions and 3 genes.
The model file names no subsystems; reactions are grouped by the subsystem or pathway that their identifiers have in BiGG, VMH, KEGG or MetaCyc, so a group may be only a fragment of its pathway.

1. Malic enzyme (NAD), EC 1.1.1.38, 1.1.1.39
   L-Malate + Nicotinamide adenine dinucleotide → CO2 + Nicotinamide adenine dinucleotide - reduced + Pyruvate  (cytosol)
   Genes: k141_369_67
   Rhea 12653, 12654; KEGG R00214; MetaNetX MNXR101446

2. Malic enzyme (NADP), EC 1.1.1.40
   L-Malate + Nicotinamide adenine dinucleotide phosphate → CO2 + Nicotinamide adenine dinucleotide phosphate - reduced + Pyruvate  (cytosol)
   Genes: k141_369_67 or k141_486_7
   Rhea 18253, 18254; KEGG R00216; MetaNetX MNXR101443

3. Inorganic diphosphatase, EC 3.6.1.1
   H2O + Diphosphate → H+ + 2 Phosphate  (cytosol)
   Genes: k141_144_35
   Rhea 24576, 24577; KEGG R00004; MetaNetX MNXR100808

4. Inorganic triphosphatase, EC 3.6.1.25
   H2O + Inorganic triphosphate → H+ + Phosphate + Diphosphate  (cytosol)
   Genes: k141_144_35
   Rhea 14157, 14158; KEGG R00138; MetaNetX MNXR103069